Metabolic pathways - Nocardia tengchongensis (part 2 of 9)
KEGG pathway ntc01100
Organism: Nocardia tengchongensis (Prokaryotes > Bacteria > Actinomycetota > Nocardia)
Derived from the reference map by orthology, which does not show that the pathway is active here.

[Type II polyketide backbone biosynthesis, acyl-CoA + malonyl-CoA => polyketide (module M00778, complete in this genome)]
1) Malonyl-CoA <=> 3,5,7,9,11,13,15-Heptaoxo-hexadecanoyl-[acp]. 8 Malonyl-CoA + Acyl-carrier protein <=> 3,5,7,9,11,13,15-Heptaoxo-hexadecanoyl-[acp] + 8 CO2 + 8 CoA (R09258, EC 2.3.1.-). Catalysed by minimal PKS ketosynthase (KS/KS alpha): KHQ06_30035; minimal PKS chain-length factor (CLF/KS beta): KHQ06_30030; minimal PKS acyl carrier protein: KHQ06_30025.
2) 3,5,7,9,11,13,15-Heptaoxo-hexadecanoyl-[acp] <=> 7,9,12-Octaketide intermediate 1 (R09259). Catalysed by minimal PKS ketosynthase (KS/KS alpha): KHQ06_30035; minimal PKS chain-length factor (CLF/KS beta): KHQ06_30030; minimal PKS acyl carrier protein: KHQ06_30025.
3) 7,9,12-Octaketide intermediate 1 <=> 7,9,12-Octaketide intermediate 2. 7,9,12-Octaketide intermediate 1 + NADPH + H+ <=> 7,9,12-Octaketide intermediate 2 + NADP+ (R09262, EC 1.1.1.-). Catalysed by ketoreductase: KHQ06_29985.
4) 7,9,12-Octaketide intermediate 2 <=> 7,9,12-Octaketide intermediate 3. 7,9,12-Octaketide intermediate 2 <=> 7,9,12-Octaketide intermediate 3 + 2 H2O (R09265, EC 4.2.1.-). Catalysed by aromatase: KHQ06_30020.
5) 7,9,12-Octaketide intermediate 3 <=> Octaketide bicyclic intermediate. 7,9,12-Octaketide intermediate 3 <=> Octaketide bicyclic intermediate + H2O (R09305, EC 4.-.-.-). Catalysed by cyclase: KHQ06_30015.
6) From the substrate of step 1: Malonamoyl-[acyl-carrier protein] + Malonyl-CoA <=> 18-Carbamoyl-3,5,7,9,11,13,15,17-octaoxooctadecanoyl-[acp]. Malonamoyl-[acyl-carrier protein] + 8 Malonyl-CoA <=> 18-Carbamoyl-3,5,7,9,11,13,15,17-octaoxooctadecanoyl-[acp] + 8 CO2 + 8 CoA (R11516, EC 2.3.1.260). Catalysed by minimal PKS ketosynthase (KS/KS alpha): KHQ06_30035; minimal PKS chain-length factor (CLF/KS beta): KHQ06_30030; minimal PKS acyl carrier protein: KHQ06_30025.
7) 18-Carbamoyl-3,5,7,9,11,13,15,17-octaoxooctadecanoyl-[acp] <=> C-9 Reduced nonaketamide. 18-Carbamoyl-3,5,7,9,11,13,15,17-octaoxooctadecanoyl-[acp] + NADPH + H+ <=> C-9 Reduced nonaketamide + NADP+ (R06642, EC 1.1.1.-). Catalysed by ketoreductase: KHQ06_29985.
8) C-9 Reduced nonaketamide <=> Nonaketamide monocyclic intermediate. Reaction R09187. No gene is listed for this step.
9) Nonaketamide monocyclic intermediate <=> Nonaketamide tricyclic intermediate. Reaction R09188. No gene is listed for this step.
10) From the substrate of step 6: Malonyl-CoA <=> 3,5,7,9,11,13,15,17,19-Nonaoxo-eicosanoyl-[acp]. 10 Malonyl-CoA + Acyl-carrier protein <=> 3,5,7,9,11,13,15,17,19-Nonaoxo-eicosanoyl-[acp] + 10 CO2 + 10 CoA (R06643, EC 2.3.1.235, 2.3.1.-). Catalysed by minimal PKS ketosynthase (KS/KS alpha): KHQ06_30035; minimal PKS chain-length factor (CLF/KS beta): KHQ06_30030; minimal PKS acyl carrier protein: KHQ06_30025.
11) 3,5,7,9,11,13,15,17,19-Nonaoxo-eicosanoyl-[acp] <=> 7,9,12-Decaketide intermediate 1. Reaction R09260. No gene is listed for this step.
12) 7,9,12-Decaketide intermediate 1 <=> 7,9,12-Decaketide intermediate 2. 7,9,12-Decaketide intermediate 1 + NADPH + H+ <=> 7,9,12-Decaketide intermediate 2 + NADP+ (R09263, EC 1.1.1.-). Catalysed by ketoreductase: KHQ06_29985.
13) 7,9,12-Decaketide intermediate 2 <=> 7,9,12-Decaketide intermediate 3. Reaction R09266. No gene is listed for this step.
14) 7,9,12-Decaketide intermediate 3 <=> Deoxynogalonate. Reaction R09325. No gene is listed for this step.
15) From the product of step 10: 3,5,7,9,11,13,15,17,19-Nonaoxo-eicosanoyl-[acp] <=> 7,12-Decaketide intermediate 1. Reaction R09268. No gene is listed for this step.
16) 7,12-Decaketide intermediate 1 <=> Decaketide tricyclic intermediate. Reaction R09350. No gene is listed for this step.
17) From the product of step 10: 3,5,7,9,11,13,15,17,19-Nonaoxo-eicosanoyl-[acp] <=> 9,14-Decaketide intermediate 1. Reaction R09269. No gene is listed for this step.

[Deoxyribonucleotide biosynthesis, ADP/GDP/CDP/UDP => dATP/dGTP/dCTP/dUTP (module M00053, complete in this genome)]
1) ADP <=> dADP. dADP + Thioredoxin disulfide + H2O <=> Thioredoxin + ADP (R02017, EC 1.17.4.1). Catalysed by ribonucleoside-diphosphate reductase alpha chain: KHQ06_31335, nrdE (KHQ06_34800); ribonucleoside-diphosphate reductase beta chain: nrdF (KHQ06_34760).
2) dADP <=> dATP. ATP + dADP <=> ADP + dATP (R01137, EC 2.7.4.6). Catalysed by nucleoside-diphosphate kinase: ndk (KHQ06_35480).
3) New starting compound: GDP <=> dGDP. dGDP + Thioredoxin disulfide + H2O <=> GDP + Thioredoxin (R02019, EC 1.17.4.1). Catalysed by ribonucleoside-diphosphate reductase alpha chain: KHQ06_31335, nrdE; ribonucleoside-diphosphate reductase beta chain: nrdF.
4) dGDP <=> dGTP. ATP + dGDP <=> ADP + dGTP (R01857, EC 2.7.4.6). Catalysed by nucleoside-diphosphate kinase: ndk.
5) New starting compound: CDP <=> dCDP. dCDP + Thioredoxin disulfide + H2O <=> Thioredoxin + CDP (R02024, EC 1.17.4.1). Catalysed by ribonucleoside-diphosphate reductase alpha chain: KHQ06_31335, nrdE; ribonucleoside-diphosphate reductase beta chain: nrdF.
6) dCDP <=> dCTP. ATP + dCDP <=> ADP + dCTP (R02326, EC 2.7.4.6). Catalysed by nucleoside-diphosphate kinase: ndk.
7) New starting compound: UDP <=> dUDP. dUDP + Thioredoxin disulfide + H2O <=> Thioredoxin + UDP (R02018, EC 1.17.4.1). Catalysed by ribonucleoside-diphosphate reductase alpha chain: KHQ06_31335, nrdE; ribonucleoside-diphosphate reductase beta chain: nrdF.
8) dUDP <=> dUTP. ATP + dUDP <=> ADP + dUTP (R02331, EC 2.7.4.6). Catalysed by nucleoside-diphosphate kinase: ndk.

[UDP-MurNAc biosynthesis, Fru-6P => UDP-MurNAc (module M00995, complete in this genome)]
1) D-Fructose 6-phosphate <=> D-Glucosamine 6-phosphate. L-Glutamine + D-Fructose 6-phosphate <=> L-Glutamate + D-Glucosamine 6-phosphate (R00768, EC 2.6.1.16). Catalysed by glutamine---fructose-6-phosphate transaminase (isomerizing): glmS (KHQ06_01265), glmS (KHQ06_06025).
2) D-Glucosamine 6-phosphate <=> alpha-D-Glucosamine 1-phosphate. alpha-D-Glucosamine 1-phosphate <=> D-Glucosamine 6-phosphate (R02060, EC 5.4.2.10). Catalysed by phosphoglucosamine mutase: KHQ06_01300.
3) alpha-D-Glucosamine 1-phosphate <=> N-Acetyl-alpha-D-glucosamine 1-phosphate. Acetyl-CoA + alpha-D-Glucosamine 1-phosphate <=> CoA + N-Acetyl-alpha-D-glucosamine 1-phosphate (R05332, EC 2.3.1.157). Catalysed by bifunctional UDP-N-acetylglucosamine pyrophosphorylase / glucosamine-1-phosphate N-acetyltransferase: glmU (KHQ06_11100).
4) N-Acetyl-alpha-D-glucosamine 1-phosphate <=> UDP-N-acetyl-alpha-D-glucosamine. UTP + N-Acetyl-alpha-D-glucosamine 1-phosphate <=> Diphosphate + UDP-N-acetyl-alpha-D-glucosamine (R00416, EC 2.7.7.23). Catalysed by bifunctional UDP-N-acetylglucosamine pyrophosphorylase / glucosamine-1-phosphate N-acetyltransferase: glmU.
5) UDP-N-acetyl-alpha-D-glucosamine <=> UDP-N-acetyl-3-(1-carboxyvinyl)-D-glucosamine. Phosphoenolpyruvate + UDP-N-acetyl-alpha-D-glucosamine <=> UDP-N-acetyl-3-(1-carboxyvinyl)-D-glucosamine + Orthophosphate (R00660, EC 2.5.1.7). Catalysed by UDP-N-acetylglucosamine 1-carboxyvinyltransferase: murA (KHQ06_00005).
6) UDP-N-acetyl-3-(1-carboxyvinyl)-D-glucosamine <=> UDP-N-acetylmuramate. UDP-N-acetylmuramate + NAD+ <=> UDP-N-acetyl-3-(1-carboxyvinyl)-D-glucosamine + NADH + H+ (R03191, EC 1.3.1.98). Catalysed by UDP-N-acetylmuramate dehydrogenase: KHQ06_08955. Alternatively: UDP-N-acetylmuramate + NADP+ <=> UDP-N-acetyl-3-(1-carboxyvinyl)-D-glucosamine + NADPH + H+ (R03192, EC 1.3.1.98). Catalysed by UDP-N-acetylmuramate dehydrogenase: KHQ06_08955.

[Methylcitrate cycle (module M00982, complete in this genome)]
1) Oxaloacetate + Propanoyl-CoA <=> 2-Methylcitrate. Reaction R00931. No gene is listed for this step.
2) 2-Methylcitrate <=> 2-Methyl-trans-aconitate. Reaction R11263. No gene is listed for this step.
3) 2-Methyl-trans-aconitate <=> (Z)-But-2-ene-1,2,3-tricarboxylate. Reaction R11264. No gene is listed for this step.
- Alternative to steps 2-3: 2-Methylcitrate <=> (Z)-But-2-ene-1,2,3-tricarboxylate. 2-Methylcitrate <=> (Z)-But-2-ene-1,2,3-tricarboxylate + H2O (R04424, EC 4.2.1.79). Catalysed by 2-methylcitrate dehydratase: KHQ06_36295.
4) (Z)-But-2-ene-1,2,3-tricarboxylate <=> (2S,3R)-3-Hydroxybutane-1,2,3-tricarboxylate. (2S,3R)-3-Hydroxybutane-1,2,3-tricarboxylate <=> (Z)-But-2-ene-1,2,3-tricarboxylate + H2O (R04425, EC 4.2.1.99). Catalysed by aconitate hydratase A / 2-methylisocitrate dehydratase: acnA.
5) (2S,3R)-3-Hydroxybutane-1,2,3-tricarboxylate <=> Succinate. (2S,3R)-3-Hydroxybutane-1,2,3-tricarboxylate <=> Pyruvate + Succinate (R00409, EC 4.1.3.30). Catalysed by isocitrate/methylisocitrate lyase: aceA (KHQ06_08795); methylisocitrate lyase: prpB (KHQ06_36290).
6) Succinate <=> Fumarate. Reaction R02164 (KHQ06_00765, KHQ06_05465, KHQ06_13685, KHQ06_00770, KHQ06_05470, sdhC, KHQ06_00760), as in step 8 of module M00009.
7) Fumarate <=> (S)-Malate. Reaction R01082 (KHQ06_11820), as in step 9 of module M00009.
8) (S)-Malate <=> Oxaloacetate. Reaction R00342 (KHQ06_28850), as in step 10 of module M00009. Alternatively: Reaction R00361 (mqo), as in step 10 of module M00009.

[Glyoxylate cycle (module M00012, complete in this genome)]
1) Acetyl-CoA + Oxaloacetate <=> Citrate. Reaction R00351 (KHQ06_02755, KHQ06_02770, KHQ06_36285), as in step 1 of module M00009.
2) Citrate <=> cis-Aconitate. Reaction R01325 (acnA), as in step 2 of module M00009.
3) cis-Aconitate <=> Isocitrate. Reaction R01900 (acnA), as in step 2 of module M00009.
4) Isocitrate <=> Glyoxylate. Isocitrate <=> Succinate + Glyoxylate (R00479, EC 4.1.3.1). Catalysed by isocitrate/methylisocitrate lyase: aceA.
5) Acetyl-CoA + Glyoxylate <=> (S)-Malate. (S)-Malate + CoA <=> Acetyl-CoA + H2O + Glyoxylate (R00472, EC 2.3.3.9). Catalysed by malate synthase: KHQ06_21220.
6) (S)-Malate <=> Oxaloacetate. Reaction R00342 (KHQ06_28850), as in step 10 of module M00009.

[Threonine biosynthesis, aspartate => homoserine => threonine (module M00018, complete in this genome)]
1) L-Aspartate <=> 4-Phospho-L-aspartate. ATP + L-Aspartate <=> ADP + 4-Phospho-L-aspartate (R00480, EC 2.7.2.4). Catalysed by aspartate kinase: KHQ06_07585.
2) 4-Phospho-L-aspartate <=> L-Aspartate 4-semialdehyde. L-Aspartate 4-semialdehyde + Orthophosphate + NADP+ <=> 4-Phospho-L-aspartate + NADPH + H+ (R02291, EC 1.2.1.11). Catalysed by aspartate-semialdehyde dehydrogenase: KHQ06_07590.
3) L-Aspartate 4-semialdehyde <=> L-Homoserine. L-Homoserine + NAD+ <=> L-Aspartate 4-semialdehyde + NADH + H+ (R01773, EC 1.1.1.3). Catalysed by homoserine dehydrogenase: KHQ06_00130. Alternatively: L-Homoserine + NADP+ <=> L-Aspartate 4-semialdehyde + NADPH + H+ (R01775, EC 1.1.1.3). Catalysed by homoserine dehydrogenase: KHQ06_00130.
4) L-Homoserine <=> O-Phospho-L-homoserine. ATP + L-Homoserine <=> ADP + O-Phospho-L-homoserine (R01771, EC 2.7.1.39). Catalysed by homoserine kinase: KHQ06_00120.
5) O-Phospho-L-homoserine <=> L-Threonine. O-Phospho-L-homoserine + H2O <=> L-Threonine + Orthophosphate (R01466, EC 4.2.3.1). Catalysed by threonine synthase: KHQ06_00125.

[Lycopene biosynthesis, geranylgeranyl-PP => lycopene (module M00097, complete in this genome)]
1) Geranylgeranyl diphosphate <=> Prephytoene diphosphate. 2 Geranylgeranyl diphosphate <=> Diphosphate + Prephytoene diphosphate (R02065, EC 2.5.1.32). Catalysed by 15-cis-phytoene synthase: KHQ06_17585.
2) Prephytoene diphosphate <=> 15-cis-Phytoene. Prephytoene diphosphate <=> Diphosphate + 15-cis-Phytoene (R04218, EC 2.5.1.32). Catalysed by 15-cis-phytoene synthase: KHQ06_17585.
3) 15-cis-Phytoene <=> 15,9'-dicis-Phytofluene. Reaction R09653. No gene is listed for this step.
4) 15,9'-dicis-Phytofluene <=> 9,15,9'-tricis-zeta-Carotene. Reaction R09654. No gene is listed for this step.
5) 9,15,9'-tricis-zeta-Carotene <=> 9,9'-dicis-zeta-Carotene. Reaction R09655. No gene is listed for this step.
6) 9,9'-dicis-zeta-Carotene <=> 7,9,9'-tricis-Neurosporene. Reaction R09656. No gene is listed for this step.
7) 7,9,9'-tricis-Neurosporene <=> 7,9,7',9'-tetracis-Lycopene. Reaction R09658. No gene is listed for this step.
8) 7,9,7',9'-tetracis-Lycopene <=> Lycopene. Reaction R07512. No gene is listed for this step.
9) From the product of step 2: 15-cis-Phytoene <=> all-trans-Phytofluene. 15-cis-Phytoene + Acceptor <=> all-trans-Phytofluene + Reduced acceptor (R09692, EC 1.3.99.28, 1.3.99.29, 1.3.99.31). Catalysed by phytoene desaturase: crtI (KHQ06_17595), KHQ06_20450.
10) all-trans-Phytofluene <=> all-trans-zeta-Carotene. all-trans-Phytofluene + Acceptor <=> all-trans-zeta-Carotene + Reduced acceptor (R04787, EC 1.3.99.28, 1.3.99.29, 1.3.99.31). Catalysed by phytoene desaturase: crtI, KHQ06_20450.
11) all-trans-zeta-Carotene <=> all-trans-Neurosporene. all-trans-zeta-Carotene + Reduced acceptor + Oxygen <=> all-trans-Neurosporene + 2 H2O + Acceptor (R04798, EC 1.3.99.26, 1.3.99.28, 1.3.99.31). Catalysed by phytoene desaturase: crtI, KHQ06_20450.
12) all-trans-Neurosporene <=> Lycopene. all-trans-Neurosporene + Reduced acceptor + Oxygen <=> Lycopene + Acceptor + 2 H2O (R04800, EC 1.3.99.26, 1.3.99.31). Catalysed by phytoene desaturase: crtI, KHQ06_20450.

[Purine degradation, xanthine => urea (module M00546, complete in this genome)]
1) Xanthine <=> Urate. Xanthine + NAD+ + H2O <=> Urate + NADH + H+ (R02103, EC 1.17.1.4). Catalysed by xanthine dehydrogenase YagR molybdenum-binding subunit: KHQ06_19395; xanthine dehydrogenase YagS FAD-binding subunit: KHQ06_19400; xanthine dehydrogenase small subunit: KHQ06_36970; xanthine dehydrogenase large subunit: xdhB (KHQ06_36965); xanthine dehydrogenase YagT iron-sulfur-binding subunit: KHQ06_19405.
2) Urate <=> 5-Hydroxyisourate. Urate + Oxygen + H2O <=> 5-Hydroxyisourate + Hydrogen peroxide (R02106, EC 1.7.3.3). Catalysed by urate oxidase: pucL (KHQ06_14250), pucL (KHQ06_34870).
3) 5-Hydroxyisourate <=> 5-Hydroxy-2-oxo-4-ureido-2,5-dihydro-1H-imidazole-5-carboxylate. 5-Hydroxyisourate + H2O <=> 5-Hydroxy-2-oxo-4-ureido-2,5-dihydro-1H-imidazole-5-carboxylate (R06601, EC 3.5.2.17). Catalysed by 5-hydroxyisourate hydrolase: uraH (KHQ06_14245).
4) 5-Hydroxy-2-oxo-4-ureido-2,5-dihydro-1H-imidazole-5-carboxylate <=> (S)-Allantoin. 5-Hydroxy-2-oxo-4-ureido-2,5-dihydro-1H-imidazole-5-carboxylate <=> (S)-Allantoin + CO2 (R06604, EC 4.1.1.97). Catalysed by 2-oxo-4-hydroxy-4-carboxy-5-ureidoimidazoline decarboxylase: KHQ06_08205, uraD (KHQ06_14240), uraD (KHQ06_27700).
5) (S)-Allantoin <=> Allantoate. (S)-Allantoin + H2O <=> Allantoate (R02425, EC 3.5.2.5). Catalysed by allantoinase: puuE (KHQ06_32125).
6) Allantoate <=> Urea. Allantoate + H2O <=> (S)-Ureidoglycolate + Urea (R02422, EC 3.5.3.4). Catalysed by allantoicase: alc (KHQ06_27655), KHQ06_32120.

[Pyrimidine deoxyribonucleotide biosynthesis, UDP => dTTP (module M00938, complete in this genome)]
1) UDP <=> dUDP. Reaction R02018 (KHQ06_31335, nrdE, nrdF), as in step 7 of module M00053.
2) dUDP <=> dUTP. Reaction R02331 (ndk), as in step 8 of module M00053.
3) dUTP <=> dUMP. dUTP + H2O <=> dUMP + Diphosphate (R02100, EC 3.6.1.23). Catalysed by dUTP diphosphatase: dut (KHQ06_30535).
4) dUMP <=> dTMP. dUMP + 5,10-Methylenetetrahydrofolate <=> Dihydrofolate + dTMP (R02101, EC 2.1.1.45). Catalysed by thymidylate synthase: KHQ06_10165.
5) dTMP <=> dTDP. ATP + dTMP <=> ADP + dTDP (R02094, EC 2.7.4.9). Catalysed by dTMP kinase: KHQ06_12880.
6) dTDP <=> dTTP. ATP + dTDP <=> ADP + dTTP (R02093, EC 2.7.4.6). Catalysed by nucleoside-diphosphate kinase: ndk.

[Adenine ribonucleotide degradation, AMP => Urate (module M00958, complete in this genome)]
1) AMP <=> IMP. Reaction R00181. No gene is listed for this step.
2) IMP <=> Inosine. IMP + H2O <=> Inosine + Orthophosphate (R01126, EC 3.1.3.5). Catalysed by 5'-nucleotidase: KHQ06_36025; 5'-nucleotidase: KHQ06_04295.
3) From the substrate of step 1: AMP <=> Adenosine. AMP + H2O <=> Adenosine + Orthophosphate (R00183, EC 3.1.3.5). Catalysed by 5'-nucleotidase: KHQ06_36025; 5'-nucleotidase: KHQ06_04295.
4) Adenosine <=> Inosine. Adenosine + H2O <=> Inosine + Ammonia (R01560, EC 3.5.4.4). Catalysed by adenosine deaminase: KHQ06_00740; purine-nucleoside/S-methyl-5'-thioadenosine phosphorylase / adenosine deaminase: pgeF (KHQ06_17710).
5) Inosine <=> Hypoxanthine. Inosine + Orthophosphate <=> Hypoxanthine + alpha-D-Ribose 1-phosphate (R01863, EC 2.4.2.1). Catalysed by purine-nucleoside phosphorylase: KHQ06_00700; purine-nucleoside/S-methyl-5'-thioadenosine phosphorylase / adenosine deaminase: pgeF; purine/pyrimidine-nucleoside phosphorylase: KHQ06_29010.
6) Hypoxanthine <=> Xanthine. Hypoxanthine + NAD+ + H2O <=> Xanthine + NADH + H+ (R01768, EC 1.17.1.4). Catalysed by xanthine dehydrogenase YagR molybdenum-binding subunit: KHQ06_19395; xanthine dehydrogenase YagS FAD-binding subunit: KHQ06_19400; xanthine dehydrogenase small subunit: KHQ06_36970; xanthine dehydrogenase large subunit: xdhB; xanthine dehydrogenase YagT iron-sulfur-binding subunit: KHQ06_19405.
7) Xanthine <=> Urate. Reaction R02103 (KHQ06_19395, KHQ06_19400, KHQ06_36970, xdhB, KHQ06_19405), as in step 1 of module M00546.

[Pyrimidine ribonucleotide biosynthesis, UMP => UDP/UTP,CDP/CTP (module M00052, complete in this genome)]
1) UMP <=> UDP. ATP + UMP <=> ADP + UDP (R00158, EC 2.7.4.22). Catalysed by uridylate kinase: pyrH (KHQ06_33225).
2) UDP <=> UTP. ATP + UDP <=> ADP + UTP (R00156, EC 2.7.4.6). Catalysed by nucleoside-diphosphate kinase: ndk.
3) UTP <=> CTP. ATP + UTP + Ammonia <=> ADP + Orthophosphate + CTP (R00571, EC 6.3.4.2). Catalysed by CTP synthase: KHQ06_19145. Alternatively: ATP + UTP + L-Glutamine + H2O <=> ADP + Orthophosphate + CTP + L-Glutamate (R00573, EC 6.3.4.2). Catalysed by CTP synthase: KHQ06_19145.
4) CTP <=> CDP. ATP + CDP <=> ADP + CTP (R00570, EC 2.7.4.6). Catalysed by nucleoside-diphosphate kinase: ndk.

[Ectoine biosynthesis, aspartate => ectoine (module M00033, complete in this genome)]
1) L-Aspartate <=> 4-Phospho-L-aspartate. Reaction R00480 (KHQ06_07585), as in step 1 of module M00018.
2) 4-Phospho-L-aspartate <=> L-Aspartate 4-semialdehyde. Reaction R02291 (KHQ06_07590), as in step 2 of module M00018.
3) L-Aspartate 4-semialdehyde <=> L-2,4-Diaminobutanoate. L-Glutamate + L-Aspartate 4-semialdehyde <=> 2-Oxoglutarate + L-2,4-Diaminobutanoate (R06977, EC 2.6.1.76). Catalysed by diaminobutyrate-2-oxoglutarate transaminase: ectB (KHQ06_19515).
4) L-2,4-Diaminobutanoate <=> N(gamma)-Acetyldiaminobutyrate. L-2,4-Diaminobutanoate + Acetyl-CoA <=> N(gamma)-Acetyldiaminobutyrate + CoA (R06978, EC 2.3.1.178). Catalysed by L-2,4-diaminobutyric acid acetyltransferase: ectA (KHQ06_19510).
5) N(gamma)-Acetyldiaminobutyrate <=> Ectoine. N(gamma)-Acetyldiaminobutyrate <=> H2O + Ectoine (R06979, EC 4.2.1.108). Catalysed by L-ectoine synthase: KHQ06_19520.

[Pentose phosphate pathway, oxidative phase, glucose-6P => ribulose-5P (module M00006, complete in this genome)]
1) beta-D-Glucose 6-phosphate <=> D-Glucono-1,5-lactone 6-phosphate. beta-D-Glucose 6-phosphate + NADP+ <=> D-Glucono-1,5-lactone 6-phosphate + NADPH + H+ (R02736, EC 1.1.1.363, 1.1.1.49). Catalysed by glucose-6-phosphate 1-dehydrogenase: KHQ06_28060. Alternatively: beta-D-Glucose 6-phosphate + NAD+ <=> D-Glucono-1,5-lactone 6-phosphate + NADH + H+ (R10907, EC 1.1.1.363). Catalysed by glucose-6-phosphate 1-dehydrogenase: KHQ06_28060.
2) D-Glucono-1,5-lactone 6-phosphate <=> 6-Phospho-D-gluconate. D-Glucono-1,5-lactone 6-phosphate + H2O <=> 6-Phospho-D-gluconate (R02035, EC 3.1.1.31). Catalysed by 6-phosphogluconolactonase: pgl (KHQ06_28070).
3) 6-Phospho-D-gluconate <=> D-Ribulose 5-phosphate. 6-Phospho-D-gluconate + NADP+ <=> D-Ribulose 5-phosphate + CO2 + NADPH + H+ (R01528, EC 1.1.1.44). Catalysed by 6-phosphogluconate dehydrogenase: gndA (KHQ06_16285), gnd (KHQ06_30615). Alternatively: 6-Phospho-D-gluconate + NAD+ <=> D-Ribulose 5-phosphate + CO2 + NADH + H+ (R10221, EC 1.1.1.343). Catalysed by 6-phosphogluconate dehydrogenase: gndA, gnd.

[Coenzyme A biosynthesis, pantothenate => CoA (module M00120, complete in this genome)]
1) Pantothenate <=> D-4'-Phosphopantothenate. ATP + Pantothenate <=> ADP + D-4'-Phosphopantothenate (R03018, EC 2.7.1.33). Catalysed by type I pantothenate kinase: coaA (KHQ06_11755); type III pantothenate kinase: KHQ06_08355.
2) D-4'-Phosphopantothenate <=> (R)-4'-Phosphopantothenoyl-L-cysteine. CTP + D-4'-Phosphopantothenate + L-Cysteine <=> CMP + Diphosphate + (R)-4'-Phosphopantothenoyl-L-cysteine (R04231, EC 6.3.2.5). Catalysed by phosphopantothenoylcysteine decarboxylase / phosphopantothenate---cysteine ligase: coaBC (KHQ06_28535).
3) (R)-4'-Phosphopantothenoyl-L-cysteine <=> Pantetheine 4'-phosphate. (R)-4'-Phosphopantothenoyl-L-cysteine <=> Pantetheine 4'-phosphate + CO2 (R03269, EC 4.1.1.36). Catalysed by phosphopantothenoylcysteine decarboxylase / phosphopantothenate---cysteine ligase: coaBC.
4) Pantetheine 4'-phosphate <=> Dephospho-CoA. ATP + Pantetheine 4'-phosphate <=> Diphosphate + Dephospho-CoA (R03035, EC 2.7.7.3). Catalysed by pantetheine-phosphate adenylyltransferase: coaD (KHQ06_25315), coaD (KHQ06_33925).
5) Dephospho-CoA <=> CoA. ATP + Dephospho-CoA <=> ADP + CoA (R00130, EC 2.7.1.24). Catalysed by dephospho-CoA kinase: KHQ06_18530.

[Biotin biosynthesis, pimeloyl-ACP/CoA => biotin (module M00123, complete in this genome)]
1) Pimeloyl-[acyl-carrier protein] <=> 8-Amino-7-oxononanoate. Pimeloyl-[acyl-carrier protein] + L-Alanine <=> 8-Amino-7-oxononanoate + Acyl-carrier protein + CO2 (R10124, EC 2.3.1.47). Catalysed by 8-amino-7-oxononanoate synthase: KHQ06_17975.
2) New starting compound: Pimeloyl-CoA <=> 8-Amino-7-oxononanoate. Pimeloyl-CoA + L-Alanine <=> 8-Amino-7-oxononanoate + CoA + CO2 (R03210, EC 2.3.1.47). Catalysed by 8-amino-7-oxononanoate synthase: KHQ06_17975.
3) 8-Amino-7-oxononanoate <=> 7,8-Diaminononanoate. S-Adenosyl-L-methionine + 8-Amino-7-oxononanoate <=> S-Adenosyl-4-methylthio-2-oxobutanoate + 7,8-Diaminononanoate (R03231, EC 2.6.1.62). Catalysed by adenosylmethionine---8-amino-7-oxononanoate aminotransferase: KHQ06_17965.
4) 7,8-Diaminononanoate <=> Dethiobiotin. ATP + 7,8-Diaminononanoate + CO2 <=> ADP + Orthophosphate + Dethiobiotin (R03182, EC 6.3.3.3). Catalysed by dethiobiotin synthetase: bioD (KHQ06_17980).
5) Dethiobiotin <=> Biotin. Dethiobiotin + Sulfur donor + 2 S-Adenosyl-L-methionine + 2 e- + 2 H+ <=> Biotin + 2 L-Methionine + 2 5'-Deoxyadenosine (R01078, EC 2.8.1.6). Catalysed by biotin synthase: bioB (KHQ06_18025).

[Fatty acid biosynthesis, initiation (module M00082, complete in this genome)]
1) Acetyl-CoA <=> Malonyl-CoA. ATP + Acetyl-CoA + HCO3- <=> ADP + Orthophosphate + Malonyl-CoA (R00742, EC 6.4.1.2). Catalysed by acetyl-CoA carboxylase, biotin carboxylase subunit: KHQ06_27380; acetyl-CoA carboxylase biotin carboxyl carrier protein: KHQ06_27385; acetyl-CoA/propionyl-CoA/long-chain acyl-CoA carboxylase, biotin carboxylase, biotin carboxyl carrier protein: KHQ06_00560, KHQ06_30060; acetyl-CoA/propionyl-CoA carboxylase carboxyl transferase subunit: KHQ06_15835.
2) Malonyl-CoA <=> Malonyl-[acyl-carrier protein]. Malonyl-CoA + Acyl-carrier protein <=> CoA + Malonyl-[acyl-carrier protein] (R01626, EC 2.3.1.39, 2.3.1.-). Catalysed by [acyl-carrier-protein] S-malonyltransferase: KHQ06_14605, KHQ06_15850, KHQ06_16610, KHQ06_30070; fatty acid synthase, bacteria type: KHQ06_36770.
3) From the substrate of step 1: Acetyl-CoA <=> Acetyl-[acyl-carrier protein]. Acetyl-CoA + Acyl-carrier protein <=> CoA + Acetyl-[acyl-carrier protein] (R01624, EC 2.3.1.-). Catalysed by fatty acid synthase, bacteria type: KHQ06_36770.
4) Acetyl-[acyl-carrier protein] + Malonyl-[acyl-carrier protein] <=> Acetoacetyl-[acp]. Reaction R04355 (KHQ06_14565, KHQ06_14570, KHQ06_14580, KHQ06_18585, KHQ06_36770), as in step 1 of module M00083.
- Alternative to steps 3-4: Acetyl-CoA + Malonyl-[acyl-carrier protein] <=> Acetoacetyl-[acp]. Acetyl-CoA + Malonyl-[acyl-carrier protein] <=> Acetoacetyl-[acp] + CoA + CO2 (R10707, EC 2.3.1.180). Catalysed by 3-oxoacyl-[acyl-carrier-protein] synthase III: KHQ06_05045, KHQ06_08980, KHQ06_08985, KHQ06_10850, KHQ06_14560, KHQ06_28970, KHQ06_28975, KHQ06_37445.

[Galactofuranan biosynthesis, decaprenyl phosphate + UDP-GlcNAc (+ dTDP-Rha/UDP-Galf) => GL-5 (module M00888, complete in this genome)]
1) Decaprenol phosphate + UDP-N-acetyl-D-glucosamine <=> GlcNAc-pyrophosphoryldecaprenol. UDP-N-acetyl-D-glucosamine + Decaprenol phosphate <=> UMP + GlcNAc-pyrophosphoryldecaprenol (R12075, EC 2.7.8.35). Catalysed by UDP-GlcNAc:undecaprenyl-phosphate/decaprenyl-phosphate GlcNAc-1-phosphate transferase: KHQ06_00080.
2) GlcNAc-pyrophosphoryldecaprenol + dTDP-L-rhamnose <=> Rhamnosyl-N-acetyl-glucosaminyl-decaprenyl diphosphate. dTDP-L-rhamnose + GlcNAc-pyrophosphoryldecaprenol <=> dTDP + Rhamnosyl-N-acetyl-glucosaminyl-decaprenyl diphosphate (R12077, EC 2.4.1.289). Catalysed by N-acetylglucosaminyl-diphospho-decaprenol L-rhamnosyltransferase: KHQ06_12750.
3) Rhamnosyl-N-acetyl-glucosaminyl-decaprenyl diphosphate + UDP-alpha-D-galactofuranose <=> Glycolipid 3. UDP-alpha-D-galactofuranose + Rhamnosyl-N-acetyl-glucosaminyl-decaprenyl diphosphate <=> UDP + Glycolipid 3 (R12078, EC 2.4.1.287). Catalysed by rhamnopyranosyl-N-acetylglucosaminyl-diphospho-decaprenol beta-1,3/1,4-galactofuranosyltransferase: KHQ06_06960.
4) Glycolipid 3 <=> Glycolipid 4. UDP-alpha-D-galactofuranose + Glycolipid 3 <=> UDP + Glycolipid 4 (R12079, EC 2.4.1.287). Catalysed by rhamnopyranosyl-N-acetylglucosaminyl-diphospho-decaprenol beta-1,3/1,4-galactofuranosyltransferase: KHQ06_06960.
5) Glycolipid 4 <=> Glycolipid 5. UDP-alpha-D-galactofuranose + Glycolipid 4 <=> UDP + Glycolipid 5 (R12080, EC 2.4.1.288). Catalysed by galactofuranosylgalactofuranosylrhamnosyl-N-acetylglucosaminyl-diphospho-decaprenol beta-1,5/1,6-galactofuranosyltransferase: KHQ06_06690, KHQ06_06910.

[GABA (gamma-Aminobutyrate) shunt (module M00027, complete in this genome)]
1) L-Glutamate <=> 4-Aminobutanoate. L-Glutamate <=> 4-Aminobutanoate + CO2 (R00261, EC 4.1.1.15). Catalysed by glutamate decarboxylase: KHQ06_03230.
2) 4-Aminobutanoate <=> Succinate semialdehyde. 4-Aminobutanoate + 2-Oxoglutarate <=> Succinate semialdehyde + L-Glutamate (R01648, EC 2.6.1.19). Catalysed by 4-aminobutyrate aminotransferase / (S)-3-amino-2-methylpropionate transaminase / 5-aminovalerate transaminase: gabT (KHQ06_29830).
3) Succinate semialdehyde <=> Succinate. Succinate semialdehyde + NAD+ + H2O <=> Succinate + NADH + H+ (R00713, EC 1.2.1.16). Catalysed by succinate-semialdehyde dehydrogenase / glutarate-semialdehyde dehydrogenase: KHQ06_07795, KHQ06_10290, KHQ06_23120. Alternatively: Succinate semialdehyde + NADP+ + H2O <=> Succinate + NADPH + H+ (R00714, EC 1.2.1.16, 1.2.1.79). Catalysed by succinate-semialdehyde dehydrogenase / glutarate-semialdehyde dehydrogenase: KHQ06_07795, KHQ06_10290, KHQ06_23120.

[Adenine ribonucleotide biosynthesis, IMP => ADP,ATP (module M00049, complete in this genome)]
1) IMP <=> N6-(1,2-Dicarboxyethyl)-AMP. GTP + IMP + L-Aspartate <=> GDP + Orthophosphate + N6-(1,2-Dicarboxyethyl)-AMP (R01135, EC 6.3.4.4). Catalysed by adenylosuccinate synthase: KHQ06_04375, KHQ06_28660.
2) N6-(1,2-Dicarboxyethyl)-AMP <=> AMP. N6-(1,2-Dicarboxyethyl)-AMP <=> Fumarate + AMP (R01083, EC 4.3.2.2). Catalysed by adenylosuccinate lyase: KHQ06_03260.
3) AMP <=> ADP. ATP + AMP <=> 2 ADP (R00127, EC 2.7.4.3). Catalysed by adenylate kinase: KHQ06_01865.
4) ADP <=> ATP. ATP + NDP <=> ADP + Nucleoside triphosphate (R00331, EC 2.7.4.6). Catalysed by nucleoside-diphosphate kinase: ndk.

[Histidine degradation, histidine => N-formiminoglutamate => glutamate (module M00045, complete in this genome)]
1) L-Histidine <=> Urocanate. L-Histidine <=> Urocanate + Ammonia (R01168, EC 4.3.1.3). Catalysed by histidine ammonia-lyase: hutH (KHQ06_15020), hutH (KHQ06_36265).
2) Urocanate <=> 4-Imidazolone-5-propanoate. 4-Imidazolone-5-propanoate <=> Urocanate + H2O (R02914, EC 4.2.1.49). Catalysed by urocanate hydratase: KHQ06_15025, KHQ06_36245.
3) 4-Imidazolone-5-propanoate <=> N-Formimino-L-glutamate. 4-Imidazolone-5-propanoate + H2O <=> N-Formimino-L-glutamate (R02288, EC 3.5.2.7). Catalysed by imidazolonepropionase: hutI (KHQ06_36250).
4) N-Formimino-L-glutamate <=> N-Formyl-L-glutamate. Reaction R02286. No gene is listed for this step.
5) N-Formyl-L-glutamate <=> L-Glutamate. Reaction R00525. No gene is listed for this step.
- Alternative to steps 4-5: N-Formimino-L-glutamate <=> L-Glutamate. N-Formimino-L-glutamate + H2O <=> L-Glutamate + Formamide (R02285, EC 3.5.3.8). Catalysed by formiminoglutamase: hutG (KHQ06_36255).

[UDP-Glc biosynthesis, Glc => UDP-Glc (module M00549, complete in this genome)]
1) alpha-D-Glucose <=> alpha-D-Glucose 6-phosphate. ATP + alpha-D-Glucose <=> ADP + alpha-D-Glucose 6-phosphate (R01786, EC 2.7.1.2). Catalysed by glucokinase: KHQ06_17555. Alternatively: Polyphosphate + alpha-D-Glucose <=> Polyphosphate + alpha-D-Glucose 6-phosphate (R02189, EC 2.7.1.63). Catalysed by polyphosphate glucokinase: KHQ06_30560.
2) alpha-D-Glucose 6-phosphate <=> D-Glucose 1-phosphate. D-Glucose 1-phosphate <=> alpha-D-Glucose 6-phosphate (R00959, EC 5.4.2.2). Catalysed by phosphoglucomutase: pgm (KHQ06_14420).
3) D-Glucose 1-phosphate <=> UDP-glucose. UTP + D-Glucose 1-phosphate <=> Diphosphate + UDP-glucose (R00289, EC 2.7.7.9). Catalysed by UTP--glucose-1-phosphate uridylyltransferase: KHQ06_10490, KHQ06_17790.

[Glycine cleavage system (module M00621, complete in this genome)]
1) Glycine + Lipoylprotein <=> [Protein]-S8-aminomethyldihydrolipoyllysine + CO2 (R03425, EC 1.4.4.2). Catalysed by glycine cleavage system P protein (glycine dehydrogenase): gcvP (KHQ06_21150).
2) [Protein]-S8-aminomethyldihydrolipoyllysine + Tetrahydrofolate <=> Dihydrolipoylprotein + 5,10-Methylenetetrahydrofolate + Ammonia (R04125, EC 2.1.2.10). Catalysed by glycine cleavage system T protein (aminomethyltransferase): gcvT (KHQ06_16975).
3) Dihydrolipoylprotein <=> Lipoylprotein. Dihydrolipoylprotein + NAD+ <=> Lipoylprotein + NADH + H+ (R03815, EC 1.8.1.4). Catalysed by dihydrolipoyl dehydrogenase: lpdA.
4) From the substrate of step 2: Glycine + Tetrahydrofolate <=> Ammonia + 5,10-Methylenetetrahydrofolate. Glycine + Tetrahydrofolate + NAD+ <=> 5,10-Methylenetetrahydrofolate + Ammonia + CO2 + NADH + H+ (R01221, EC 1.4.1.27). Catalysed by glycine cleavage system P protein (glycine dehydrogenase): gcvP; dihydrolipoyl dehydrogenase: lpdA; glycine cleavage system T protein (aminomethyltransferase): gcvT; glycine cleavage system H protein: gcvH (KHQ06_21125).
